SRR9205982.asm1 (Gibbons-Lab/2021_microbiome_course_data): Histidine metabolism
Organism: an organism or community that the file does not name
21 reactions and 15 genes.
The model file names no subsystems; reactions are grouped by the subsystem or pathway that their identifiers have in BiGG, VMH, KEGG or MetaCyc, so a group may be only a fragment of its pathway.

1. Allantoate amidinohydrolase  reversible, EC 3.5.3.4
   Allantoate + H2O <=> (-)-Ureidoglycolate + Urea  (cytosol)
   Rhea 11016, 11017; KEGG R02422; MetaNetX MNXR95767

2. N-Formyl-L-glutamate amidohydrolase, EC 3.5.1.68
   N-Formyl-L-glutamate + H2O => Formate + L-Glutamate + H+  (cytosol)
   Rhea 12476, 12477; KEGG R00525; MetaNetX MNXR101945

3. Histidinol-phosphate transaminase, EC 2.6.1.9
   L-Glutamate + 3-(Imidazol-4-yl)-2-oxopropyl phosphate => 2-Oxoglutarate + L-Histidinol phosphate  (cytosol)
   Genes: k141_68_30
   Rhea 23744, 23745; KEGG R03243; MetaNetX MNXR95852

4. Histidinol-phosphatase, EC 3.1.3.15
   H2O + L-Histidinol phosphate => L-Histidinol + Phosphate  (cytosol)
   Genes: k141_101_19 or k141_68_31
   Rhea 14465, 14466; KEGG R03013; MetaNetX MNXR100642

5. Histidinol dehydrogenase, cytosol, EC 1.1.1.23
   H2O + L-Histidinol + 2 Nicotinamide adenine dinucleotide => 3 H+ + L-Histidine + 2 Nicotinamide adenine dinucleotide - reduced  (cytosol)
   Genes: k141_68_29
   Rhea 20641, 20642; KEGG R01158; MetaNetX MNXR100587

6. Histidase r, EC 4.3.1.3
   L-Histidine => Ammonium + Urocanate  (cytosol)
   Genes: k141_56_15
   Rhea 21232, 21233; KEGG R01168; MetaNetX MNXR100639

7. Urocanase, EC 4.2.1.49
   H2O + Urocanate => 4-Imidazolone-5-propanoate  (cytosol)
   Genes: k141_56_14
   Rhea 13101, 13102; KEGG R02914; MetaNetX MNXR105150

8. 4 Imidazolone 5 propanoate propionase
   4-Imidazolone-5-propanoate + H2O => N-Formimino-L-glutamate  (cytosol)
   Genes: k141_56_16
   MetaNetX MNXR95027

9. N Formimino L glutamate formiminohydrolase
   H2O + N-Formimino-L-glutamate => Formamide + L-Glutamate  (cytosol)
   MetaNetX MNXR101943

10. Imidazolonepropionase, EC 3.5.2.7
   4-Imidazolone-5-propanoate + H2O => N-Formimidoyl-L-glutamate  (cytosol)
   Genes: k141_56_16
   Rhea 23660, 23661; KEGG R02288; MetaNetX MNXR100896

11. Formimidoyltransferase cyclodeaminase, EC 2.1.2.5, 4.3.1.4
   N-Formimidoyl-L-glutamate + 5,6,7,8-Tetrahydrofolate => 5-Formiminotetrahydrofolate + L-Glutamate  (cytosol)
   Genes: k141_56_13
   Rhea 15097, 15098; KEGG R02287; MetaNetX MNXR100281

12. Histidinol dehydrogenase, EC 1.1.1.23
   H2O + L-Histidinol + 2 Nicotinamide adenine dinucleotide => 3 H+ + L-Histidine + 2 Nicotinamide adenine dinucleotide - reduced  (cytosol)
   Genes: k141_68_29
   Rhea 20641, 20642; KEGG R01158; MetaNetX MNXR100587

13. Histidinol dehydrogenase step (Histidinal forming)
   L-Histidinol + Nicotinamide adenine dinucleotide <=> H+ + L-histidinal + Nicotinamide adenine dinucleotide - reduced  (cytosol)
   Genes: k141_68_29

14. Histidinol dehydrogenase (histidine forming)
   H2O + L-histidinal + Nicotinamide adenine dinucleotide => 2 H+ + L-Histidine + Nicotinamide adenine dinucleotide - reduced  (cytosol)
   Genes: k141_68_29

15. Phosphoribosylpyrophosphate synthetase, EC 2.7.6.1
   ATP + Alpha-D-Ribose 5-phosphate <=> AMP + H+ + 5-Phospho-alpha-D-ribose 1-diphosphate  (cytosol)
   Genes: k141_68_235
   MetaNetX MNXR103215

16. ATP phosphoribosyltransferase, EC 2.4.2.17
   ATP + 5-Phospho-alpha-D-ribose 1-diphosphate => Diphosphate + 1-(5-Phosphoribosyl)-ATP  (cytosol)
   Genes: k141_68_28
   Rhea 18473, 18474; KEGG R01071; MetaNetX MNXR96132

17. Phosphoribosyl-ATP pyrophosphatase, EC 3.6.1.31
   H2O + 1-(5-Phosphoribosyl)-ATP => H+ + Diphosphate + 1-(5-Phosphoribosyl)-AMP  (cytosol)
   Genes: k141_101_63 or k141_68_29 or k141_68_35
   Rhea 22828, 22829; KEGG R04035; MetaNetX MNXR103155

18. Phosphoribosyl-AMP cyclohydrolase, EC 3.5.4.19
   H2O + 1-(5-Phosphoribosyl)-AMP => 1-(5-Phosphoribosyl)-5-[(5-phosphoribosylamino)methylideneamino]imidazole-4-carboxamide  (cytosol)
   Genes: k141_68_29 or k141_68_35
   Rhea 20049, 20050; KEGG R04037; MetaNetX MNXR103154

19. 1-(5-phosphoribosyl)-5-[(5-phosphoribosylamino)methylideneamino)imidazole-4-carboxamide isomerase, EC 5.3.1.16
   1-(5-Phosphoribosyl)-5-[(5-phosphoribosylamino)methylideneamino]imidazole-4-carboxamide <=> 5-[(5-phospho-1-deoxyribulos-1-ylamino)methylideneamino]-1-(5-phosphoribosyl)imidazole-4-carboxamide  (cytosol)
   Genes: k141_68_33 or k141_68_34
   Rhea 15469, 15470; KEGG R04640; MetaNetX MNXR103169

20. Imidazole-glycerol-3-phosphate synthase, EC 2.4.2.-, 4.1.3.-
   L-Glutamine + 5-[(5-phospho-1-deoxyribulos-1-ylamino)methylideneamino]-1-(5-phosphoribosyl)imidazole-4-carboxamide => 5-Amino-1-(5-Phospho-D-ribosyl)imidazole-4-carboxamide + D-erythro-1-(Imidazol-4-yl)glycerol 3-phosphate + L-Glutamate + H+  (cytosol)
   Genes: k141_68_32 or k141_68_34 or (k141_68_32 and k141_68_34)
   Rhea 24793, 24794; KEGG R04558; MetaNetX MNXR100811

21. Imidazoleglycerol-phosphate dehydratase, EC 4.2.1.19
   D-erythro-1-(Imidazol-4-yl)glycerol 3-phosphate => H2O + 3-(Imidazol-4-yl)-2-oxopropyl phosphate  (cytosol)
   Genes: k141_68_31
   Rhea 11040, 11041; KEGG R03457; MetaNetX MNXR100813